One subsystem of filtered-Reactions.tbl (DriesClose/Validation-PaRMMoSaHN), a genome-scale metabolic model of an organism or community that the file does not name: 6 reactions and 5 genes.

- UTP + Glucose-1-phosphate <-> PPi + UDP-glucose in the cytosol. UTP:alpha-D-glucose-1-phosphate uridylyltransferase (EC 2.7.7.64, 2.7.7.9), encoded by HFBJIN_06170 or HFBJIN_08905 or HFBJIN_23445.
- Glucose-1-phosphate <-> D-glucose-6-phosphate in the cytosol. alpha-D-Glucose 1-phosphate 1,6-phosphomutase (EC 5.4.2.2, 2.7.5.1), encoded by HFBJIN_01245.
- Ribose 1-phosphate <-> ribose-5-phosphate in the cytosol. D-Ribose 1,5-phosphomutase (EC 5.4.2.7, 2.7.5.6), encoded by HFBJIN_01245 or HFBJIN_16230.
- alpha-D-Hexose 1-phosphate <-> alpha-D-Hexose 6-phosphate in the cytosol. alpha-D-Hexose 1-phosphate 1,6-phosphomutase (EC 5.4.2.2, 2.7.5.1), encoded by HFBJIN_01245.
- Glucose-1-phosphate <-> beta-D-Glucose 6-phosphate in the cytosol. alpha-D-glucose 1,6-phosphomutase (EC 5.4.2.2, 2.7.5.1), encoded by HFBJIN_01245.
- Ribose 1-phosphate <-> alpha-D-Ribose 5-phosphate in the cytosol. D-Ribose 1,5-phosphomutase (EC 5.4.2.7, 2.7.5.6), encoded by HFBJIN_01245 or HFBJIN_16230.

Subsystem: UDP-alpha-D-glucose biosynthesis I